Propionibacterium avidum 44067 (epalanques/MSBHH): Pyruvate metabolism
Organism: Cutibacterium avidum 44067
16 reactions and 17 genes.

1. 2-Oxogluterate synthase (AKGS), EC 1.2.4.2, 1.8.1.4, 2.3.1.61
   NADH + CO2 + Succinyl-CoA => NAD+ + CoA + 2-Oxoglutarate  (cytosol)
   Genes: 1170318.3.peg.958

2. alcohol dehydrogenase (glycerol) (ALCD19), EC 1.1.1.1
   H+ + NADH + D-Glyceraldehyde <=> NAD+ + Glycerol  (cytosol)
   Genes: g.30858.CDS.374 or g.30858.CDS.37

3. Dihydroxyacetone phosphotransferase (DHAPT), EC 2.7.1.121
   Phosphoenolpyruvate + glycerone => pyruvate + Dihydroxyacetone phosphate  (cytosol)
   Genes: g.30858.CDS.366 or g.30858.CDS.366 or g.30858.CDS.13 or g.30858.CDS.235

4. L-Lactate dehydrogenase, reversible (L_LACDr), EC 1.1.2.3
   2 Ferricytochrome c + (S)-lactate <=> 2 H+ + pyruvate + 2 Ferrocytochrome C  (cytosol)
   Genes: g.30858.CDS.79 or g.30858.CDS.1775 or g.30858.CDS.680

5. Pyruvate-flavodoxin oxidoreductase (EC 1.2.7.-) (POR4), EC 1.2.7.1
   Acetyl-CoA + CO2 + Reduced ferredoxin <=> H+ + CoA + pyruvate + Oxidized ferredoxin  (cytosol)
   Genes: g.30858.CDS.2355

6. pyruvate oxidase (POX), EC 1.2.2.2
   H2O + pyruvate + Ubiquinone-8 => CO2 + acetate + Ubiquinol-8  (cytosol)
   Genes: g.30858.CDS.421

7. Pyrophosphate:acetate phosphotransferase (PPIACPT)
   Diphosphate + acetate => phosphate + Acetyl phosphate  (cytosol)
   Genes: g.30858.CDS.825 or g.30858.CDS.1435

8. phosphotransacetylase (PTAr), EC 2.3.1.8
   Acetyl-CoA + phosphate <=> CoA + Acetyl phosphate  (cytosol)

9. acetate kinase (ACKr), EC 2.7.2.1
   ATP + acetate <=> ADP + Acetyl phosphate  (cytosol)

10. pyruvate formate lyase (PFL), EC 2.3.1.54
   CoA + pyruvate => Acetyl-CoA + Formate  (cytosol)

11. Acetyl-CoA:carbon-dioxide ligase (ADP-forming) (ACCOACL), EC 6.4.1.2
   Acetyl-CoA + Carboxybiotin-carboxyl-carrier protein => Holocarboxylase (biotin covalent bound to Lys residue of apoC) + Malonyl-CoA  (cytosol)
   Genes: g.30858.CDS.466 and g.30858.CDS.466

12. D-lactate dehydrogenase (LDH_D), EC 1.1.1.28
   NAD+ + (R)-lactate <=> H+ + NADH + pyruvate  (cytosol)

13. hydroxyacylglutathione hydrolase (GLYOX), EC 3.1.2.6
   H2O + (R)-S-lactoylglutathionate(1-) => H+ + Reduced glutathione + (R)-lactate  (cytosol)
   Genes: g.30858.CDS.1931

14. S lactate acetaldehyde lyase formate forming, irreversible (LACLi)
   (S)-lactate => acetaldehyde + Formate  (cytosol)
   Genes: g.30858.CDS.1292 or g.30858.CDS.963

15. L-Lactate dehydrogenase (ubiquinone) (L_LACD2), EC 1.1.2.3
   Ubiquinone-8 + (S)-lactate => pyruvate + Ubiquinol-8  (cytosol)
   Genes: g.30858.CDS.79 or g.30858.CDS.1775 or g.30858.CDS.680

16. L-Lactate dehydrogenase (menaquinone) (L_LACD3), EC 1.1.2.3
   Menaquinone 8 + (S)-lactate => pyruvate + Menaquinol 8  (cytosol)
   Genes: g.30858.CDS.680 or g.30858.CDS.1775 or g.30858.CDS.79

Genes: g.30858.CDS.466, 1170318.3.peg.958, g.30858.CDS.374, g.30858.CDS.37, g.30858.CDS.366, g.30858.CDS.13, g.30858.CDS.235, g.30858.CDS.1931, g.30858.CDS.1292, g.30858.CDS.963, g.30858.CDS.79, g.30858.CDS.1775, g.30858.CDS.680, g.30858.CDS.2355, g.30858.CDS.421, g.30858.CDS.825, g.30858.CDS.1435